Pyrimidine metabolism in Spirochaetaceae bacterium
Subsystem of 1898206.0 (lanl/friendlyNets), a genome-scale metabolic model of Spirochaetaceae bacterium. It holds 66 reactions and 36 genes.
The model file names no subsystems; reactions are grouped by the subsystem or pathway that their identifiers have in BiGG, VMH, KEGG or MetaCyc, so a group may be only a fragment of its pathway.

1. ATP:CMP phosphotransferase, EC 2.7.4.14, 2.7.4.25
   ATP + CMP + H+ <-> ADP + CDP  (cytosol)
   Genes: UCF98196.1 or UCF99310.1

2. CDP phosphohydrolase, EC 3.6.1.5, 3.6.1.6
   H2O + CDP -> Phosphate + CMP + 2 H+  (cytosol)
   Genes: UCF96527.1

3. ATP:CDP phosphotransferase, EC 2.7.4.6
   ATP + CDP <-> ADP + CTP  (cytosol)
   Genes: UCF99004.1

4. 2'-Deoxyuridine 5'-triphosphate:oxydized-thioredoxin 2'-oxidoreductase, EC 1.17.4.2
   trdrd + CTP -> trdox + H2O + dCTP  (cytosol)
   Genes: UCF99207.1 or UCF97081.1

5. ATP:dCDP phosphotransferase, EC 2.7.4.6
   dCDP + ATP <-> dCTP + ADP  (cytosol)
   Genes: UCF99004.1

6. dCTP:cytidine 5'-phosphotransferase, EC 2.7.1.48
   Cytidine + dCTP <-> CMP + H+ + dCDP  (cytosol)
   Genes: UCF97715.1 or UCG00195.1

7. ATP:dCMP phosphotransferase, EC 2.7.4.14, 2.7.4.25
   dCMP + ATP + H+ <-> ADP + dCDP  (cytosol)
   Genes: UCF98196.1 or UCF99310.1

8. dCTP:uridine 5'-phosphotransferase, EC 2.7.1.48
   Uridine + dCTP <-> H+ + UMP + dCDP  (cytosol)
   Genes: UCF97715.1 or UCG00195.1

9. dATP:uridine 5'-phosphotransferase, EC 2.7.1.48
   dATP + Uridine <-> dADP + H+ + UMP  (cytosol)
   Genes: UCF97715.1 or UCG00195.1

10. Uridine 5'-monophosphate phosphohydrolase, EC 3.1.3.5
   H2O + UMP -> Phosphate + Uridine  (cytosol)
   Genes: UCF97711.1

11. dTTP:uridine 5'-phosphotransferase, EC 2.7.1.48
   Uridine + TTP -> H+ + UMP + dTDP  (cytosol)
   Genes: UCF97715.1 or UCG00195.1

12. dGTP:uridine 5'-phosphotransferase, EC 2.7.1.48
   dGTP + Uridine <-> H+ + UMP + dGDP  (cytosol)
   Genes: UCF97715.1 or UCG00195.1

13. dUTP:uridine 5'-phosphotransferase, EC 2.7.1.48
   Uridine + dUTP <-> H+ + UMP + dUDP  (cytosol)
   Genes: UCF97715.1 or UCG00195.1

14. ITP:uridine 5'-phosphotransferase, EC 2.7.1.48
   ITP + Uridine <-> H+ + IDP + UMP  (cytosol)
   Genes: UCG00195.1

15. ITP:cytidine 5'-phosphotransferase, EC 2.7.1.48
   ITP + Cytidine <-> IDP + CMP + H+  (cytosol)
   Genes: UCG00195.1

16. ATP:UMP phosphotransferase, EC 2.7.4.14, 2.7.4.22, 2.7.4.4
   ATP + H+ + UMP -> ADP + UDP  (cytosol)

17. dUTP:cytidine 5'-phosphotransferase, EC 2.7.1.48
   dUTP + Cytidine <-> dUDP + CMP + H+  (cytosol)
   Genes: UCF97715.1 or UCG00195.1

18. ATP:dUDP phosphotransferase, EC 2.7.4.6
   ATP + dUDP <-> ADP + dUTP  (cytosol)
   Genes: UCF99004.1

19. dUTP nucleotidohydrolase, EC 3.6.1.19, 3.6.1.23
   H2O + dUTP -> PPi + 2 H+ + dUMP  (cytosol)
   Genes: UCF99288.1

20. ATP:dUMP phosphotransferase, EC 2.7.4.4, 2.7.4.9
   ATP + H+ + dUMP <-> ADP + dUDP  (cytosol)
   Genes: UCF99265.1

21. 2'-Deoxyuridine 5'-monophosphate phosphohydrolase, EC 3.1.3.5
   H2O + dUMP -> Phosphate + Deoxyuridine  (cytosol)
   Genes: UCF97711.1 or UCF97711.1

22. ATP:deoxyuridine 5'-phosphotransferase, EC 2.7.1.21
   Deoxyuridine + ATP -> ADP + H+ + dUMP  (cytosol)
   Genes: UCF99758.1

23. 5,10-Methylenetetrahydrofolate:dUMP C-methyltransferase, EC 2.1.1.45
   5-10-Methylenetetrahydrofolate + dUMP -> dTMP + Dihydrofolate  (cytosol)
   Genes: UCF97680.1

24. Thymidylate 5'-phosphohydrolase, EC 3.1.3.35, 3.1.3.5
   dTMP + H2O -> Phosphate + Thymidine  (cytosol)
   Genes: UCF97711.1

25. thymidine:phosphate deoxy-alpha-D-ribosyltransferase, EC 2.4.2.2, 2.4.2.4
   Thymidine + Phosphate <-> Thymine + deoxyribose-1-phosphate  (cytosol)
   Genes: UCF98288.1

26. deoxyuridine:orthophosphate 2-deoxy-D-ribosyltransferase, EC 2.4.2.1, 2.4.2.23, 2.4.2.3
   Phosphate + Deoxyuridine <-> Uracil + deoxyribose-1-phosphate  (cytosol)
   Genes: UCF98288.1 or UCF97161.1 or UCG00102.1 or UCF99494.1

27. 5,6-Dihydrouracil:NAD+ oxidoreductase, EC 1.3.1.1
   Hydrouracil + NAD <-> NADH + H+ + Uracil  (cytosol)
   Genes: UCF97458.1 or UCF97459.1

28. UMP:diphosphate phospho-alpha-D-ribosyltransferase, EC 2.4.2.9
   Uracil + PRPP -> PPi + H+ + UMP  (cytosol)
   Genes: UCF96519.1

29. Uridine ribohydrolase, EC 3.2.2.3, 3.2.2.8
   H2O + Uridine <-> Uracil + D-Ribose  (cytosol)
   Genes: UCF99580.1

30. Uridine:phosphate alpha-D-ribosyltransferase, EC 2.4.2.2, 2.4.2.3
   Phosphate + Uridine <-> Uracil + Ribose 1-phosphate  (cytosol)
   Genes: UCF98288.1

31. Cytidine:orthophosphate alpha-D-ribosyltransferase, EC 2.4.2.2
   Phosphate + Cytidine <-> Cytosine + Ribose 1-phosphate  (cytosol)
   Genes: UCF98288.1

32. Cytosine aminohydrolase, EC 3.5.4.1
   Cytosine + H2O + H+ -> Uracil + NH3  (cytosol)
   Genes: UCF96857.1

33. Cytidine ribohydrolase, EC 3.2.2.3, 3.2.2.8
   H2O + Cytidine <-> D-Ribose + Cytosine  (cytosol)
   Genes: UCF99580.1

34. ATP:thymidine 5'-phosphotransferase, EC 2.7.1.21
   ATP + Thymidine -> ADP + H+ + dTMP  (cytosol)
   Genes: UCF99758.1

35. ATP:dTMP phosphotransferase, EC 2.7.4.12, 2.7.4.13, 2.7.4.9
   ATP + H+ + dTMP <-> ADP + dTDP  (cytosol)
   Genes: UCF99265.1

36. ATP:dTDP phosphotransferase, EC 2.7.4.6
   ATP + dTDP <-> ADP + TTP  (cytosol)
   Genes: UCF99004.1

37. dTTP:cytidine 5'-phosphotransferase, EC 2.7.1.48
   TTP + Cytidine -> CMP + H+ + dTDP  (cytosol)
   Genes: UCF97715.1 or UCG00195.1

38. dGTP:cytidine 5'-phosphotransferase, EC 2.7.1.48
   dGTP + Cytidine <-> CMP + H+ + dGDP  (cytosol)
   Genes: UCF97715.1 or UCG00195.1

39. UTP:uridine 5'-phosphotransferase, EC 2.7.1.48
   UTP + Uridine -> UDP + H+ + UMP  (cytosol)
   Genes: UCF97715.1 or UCG00195.1

40. GTP:uridine 5'-phosphotransferase, EC 2.7.1.48
   GTP + Uridine -> GDP + H+ + UMP  (cytosol)
   Genes: UCG00195.1

41. ATP:uridine 5'-phosphotransferase, EC 2.7.1.48
   ATP + Uridine -> ADP + H+ + UMP  (cytosol)
   Genes: UCG00195.1

42. dATP:cytidine 5'-phosphotransferase, EC 2.7.1.48
   dATP + Cytidine <-> CMP + H+ + dADP  (cytosol)
   Genes: UCF97715.1 or UCG00195.1

43. NADPH:oxidized-thioredoxin oxidoreductase, EC 1.6.4.5, 1.8.1.9
   NADPH + H+ + trdox <-> NADP + trdrd  (cytosol)
   Genes: UCF98905.1 or UCF96435.1 or UCF98561.1

44. 2'-Deoxyuridine 5'-triphosphate:oxydized-thioredoxin 2'-oxidoreductase, EC 1.17.4.2
   UTP + trdrd -> H2O + dUTP + trdox  (cytosol)
   Genes: UCF99207.1 or UCF97081.1

45. ATP:2'-deoxy-5-hydroxymethylcytidine-5'-diphosphate phosphotransferase, EC 2.7.4.6
   2'-Deoxy-5-hydroxymethylcytidine-5'-diphosphate + ATP -> 2'-Deoxy-5-hydroxymethylcytidine-5'-triphosphate + ADP  (cytosol)
   Genes: UCF99004.1

46. 2'-Deoxycytidine 5'-monophosphate phosphohydrolase, EC 3.1.3.-, 3.1.3.5
   H2O + dCMP -> Deoxycytidine + Phosphate  (cytosol)
   Genes: UCF97711.1

47. Deoxycytidine aminohydrolase, EC 3.5.4.14, 3.5.4.5
   H2O + H+ + Deoxycytidine -> NH3 + Deoxyuridine  (cytosol)
   Genes: UCG00252.1

48. orotidine-5'-phosphate carboxy-lyase (UMP-forming), EC 4.1.1.23
   Orotidylic acid + H+ -> UMP + CO2  (cytosol)
   Genes: UCF96129.1

49. dCMP aminohydrolase, EC 3.5.4.12
   H2O + H+ + dCMP -> dUMP + NH3  (cytosol)
   Genes: UCF95925.1

50. (S)-Dihydroorotate amidohydrolase, EC 3.5.2.3
   S-Dihydroorotate + H2O <-> N-Carbamoyl-L-aspartate + H+  (cytosol)
   Genes: UCF97208.1

51. Cytidine-5'-monophosphate phosphohydrolase, EC 3.1.3.5, 3.1.3.91
   H2O + CMP -> Phosphate + Cytidine  (cytosol)
   Genes: UCF97711.1

52. GTP:cytidine 5'-phosphotransferase, EC 2.7.1.-, 2.7.1.48
   GTP + Cytidine -> GDP + CMP + H+  (cytosol)
   Genes: UCG00195.1

53. ATP:cytidine 5'-phosphotransferase, EC 2.7.1.-, 2.7.1.213, 2.7.1.48
   ATP + Cytidine -> ADP + CMP + H+  (cytosol)
   Genes: UCG00195.1

54. UTP:cytidine 5'-phosphotransferase, EC 2.7.1.48
   UTP + Cytidine -> UDP + CMP + H+  (cytosol)
   Genes: UCG00195.1

55. Cytidine aminohydrolase, EC 3.5.4.5
   H2O + H+ + Cytidine -> NH3 + Uridine  (cytosol)
   Genes: UCG00252.1

56. 5-Methylcytosine aminohydrolase, EC 3.5.4.1
   5-Methylcytosine + H2O + H+ -> NH3 + Thymine  (cytosol)
   Genes: UCF96857.1

57. Carbamoyl-phosphate:L-aspartate carbamoyltransferase, EC 2.1.3.2
   L-Aspartate + Carbamoylphosphate -> Phosphate + H+ + N-Carbamoyl-L-aspartate  (cytosol)
   Genes: UCF97987.1

58. UDP phosphohydrolase, EC 3.6.1.5, 3.6.1.6
   H2O + UDP -> Phosphate + 2 H+ + UMP  (cytosol)
   Genes: UCF96527.1

59. (S)-dihydroorotate:NAD+ oxidoreductase, EC 1.3.1.14, 1.3.3.2
   NAD + S-Dihydroorotate <-> Orotate + NADH + H+  (cytosol)
   Genes: UCF96128.1 or UCF96128.1 or UCF96805.1

60. 5,6-Dihydrouracil amidohydrolase, EC 3.5.2.2
   H2O + Hydrouracil -> H+ + 3-Ureidopropanoate  (cytosol)
   Genes: UCF97457.1 or UCF96131.1

61. N-Carbamoyl-beta-alanine amidohydrolase, EC 3.5.1.6
   3-Ureidopropanoate + H2O + 2 H+ -> CO2 + NH3 + beta-Alanine  (cytosol)
   Genes: UCF99497.1

62. 5,6-Dihydrothymine amidohydrolase, EC 3.5.2.2
   Dihydrothymine + H2O -> H+ + 3-Ureidoisobutyrate  (cytosol)
   Genes: UCF97457.1 or UCF96131.1

63. 3-Ureidoisobutyrate amidohydrolase, EC 3.5.1.6
   3-Ureidoisobutyrate + H2O + 2 H+ -> 3-Aminoisobutanoate + CO2 + NH3  (cytosol)
   Genes: UCF99497.1

64. ATP:UDP phosphotransferase, EC 2.7.4.6
   ATP + UDP <-> ADP + UTP  (cytosol)
   Genes: UCF99004.1

65. UTP:L-glutamine amido-ligase (ADP-forming), EC 6.3.4.2
   H2O + ATP + L-Glutamine + UTP -> ADP + Phosphate + L-Glutamate + CTP + 2 H+  (cytosol)
   Genes: UCF99845.1

66. UTP:ammonia ligase(ADP-forming), EC 6.3.4.2
   ATP + NH3 + UTP -> ADP + Phosphate + CTP + 2 H+  (cytosol)
   Genes: UCF99845.1

Genes: UCF98196.1, UCF99310.1, UCF99004.1, UCF99497.1, UCF97715.1, UCG00195.1, UCF97711.1, UCF99207.1, UCF97081.1, UCF96129.1, UCF96857.1, UCF95925.1, UCF97208.1, UCF98288.1, UCF99758.1, UCF97458.1, UCF97459.1, UCF96527.1, UCF96519.1, UCF99580.1, UCF99845.1, UCF97987.1, UCF96128.1, UCF96805.1, UCF99265.1, UCG00252.1, UCF97457.1, UCF96131.1, UCF97161.1, UCG00102.1, UCF99494.1, UCF99288.1, UCF98905.1, UCF96435.1, UCF98561.1, UCF97680.1